Phenylalanine metabolism in Bacteroides ovatus
Subsystem of 1912894.3 (emmamglass/ProbioticsAndWomensHealth), a genome-scale metabolic model of Bacteroides ovatus. It holds 10 reactions and 18 genes.
The model file names no subsystems; reactions are grouped by the subsystem or pathway that their identifiers have in BiGG, VMH, KEGG or MetaCyc, so a group may be only a fragment of its pathway.
Identifiers like bxy:BXY_20200 are KEGG genes, often of other species, which seem to stand in for this genome's matching genes.

1. Caffeoyl-CoA O-methyltransferase (rxn33688_c), EC 2.1.1.104
   Caffeoyl-CoA + S-Adenosyl-L-methionine <=> Feruloyl-CoA + S-Adenosyl-homocysteine + H+  (cytosol)
   Genes: bxy:BXY_20200

2. Phenylalanine Transaminase (rxn38254_c), EC 2.6.1.1, 2.6.1.5, 2.6.1.57
   L-Glutamate + Phenylpyruvate <=> 2-Oxoglutarate + L-Phenylalanine  (cytosol)
   Genes: metf:CFE53_03530 or boa:Bovatus_03503 or boa:Bovatus_00097 or boa:Bovatus_02396 or boa:Bovatus_01560

3. 2-phenylacetamide amidohydrolase (rxn32389_c), EC 3.5.1.4
   2-Phenylacetamide + H2O + H+ <=> NH3 + PACT  (cytosol)
   Genes: lagg:B0E33_10030 or vei:Veis_0353

4. Phenylacetate-Coa Ligase (rxn30045_c), EC 6.2.1.30
   PACT + ATP + CoA => Phenylacetyl-CoA + PPi + AMP + 2 H+  (cytosol)
   Genes: dba:Dbac_1405 or boa:Bovatus_04063 or dalk:DSCA_28400 or dwd:DSCW_47150 or boa:Bovatus_01155 or boa:Bovatus_00276

5. R09840 (rxn16681_c), EC 3.1.2.-
   H2O + Phenylacetyl-CoA => 2-phenylacetate + CoA + H+  (cytosol)
   Genes: boa:Bovatus_03469

6. 3-oxo-5,6-dehydrosuberyl-CoA thiolase (rxn38535_c), EC 2.3.1.16
   (5Z)-7-carboxy-3-oxohept-5-enoyl-CoA + CoA <=> 5-Carboxy-2-pentenoyl-CoA + Acetyl-CoA  (cytosol)
   Genes: aalg:AREALGSMS7_02917

7. 2-(1,2-Epoxy-1,2-Dihydrophenyl)Acetyl-Coa Isomerase (rxn16678_c), EC 5.3.3.18
   2-Oxepin-2(3H)-ylideneacetyl-CoA => 2-(1,2-Epoxy-1,2-dihydrophenyl)acetyl-CoA  (cytosol)
   Genes: aalg:AREALGSMS7_02917

8. 4-Hydroxy-2-Oxopentanoate Pyruvate-Lyase (Acetaldehyde-Forming) (rxn00540_c), EC 4.1.3.39
   Pyruvate + Acetaldehyde <=> 4-Hydroxy-2-oxovalerate  (cytosol)
   Genes: bfi:CIY_27770

9. trans-Cinnamate,NADH:oxygen oxidoreductase (2,3-hydroxylating) (rxn04598_c), EC 1.14.12.19
   (E)-Cinnamate + NADH + O2 + H+ => cis-3-(3-Carboxyethenyl)-3,5-cyclohexadiene-1,2-diol + NAD  (cytosol)
   Genes: pat:Patl_2303

10. 3-phenylpropanoate,NADH:oxygen oxidoreductase (2,3-hydroxylating) (rxn04597_c), EC 1.14.12.19
   Phenylpropanoate + NADH + O2 + H+ => cis-3-(3-carboxyethyl)-3,5-cyclohexadiene-1,2-diol + NAD  (cytosol)
   Genes: pat:Patl_2303